Pathway: Teichoic acid biosynthesis - Pseudoalteromonas sp. Bsw20308
KEGG pathway pbw00552
Organism: Pseudoalteromonas sp. Bsw20308 (Prokaryotes > Bacteria > other Gammaproteobacteria > Pseudoalteromonas)
Genes are placed on KEGG's reference pathway by orthology. The organism may not use every step.
Class: Metabolism > Glycan biosynthesis and metabolism

## Reactions
- di-trans,poly-cis-Undecaprenyl diphosphate => di-trans,poly-cis-Undecaprenyl phosphate. di-trans,poly-cis-Undecaprenyl diphosphate + H2O <=> di-trans,poly-cis-Undecaprenyl phosphate + Orthophosphate (R05627, EC 3.6.1.27). Catalysed by undecaprenyl-diphosphatase: D172_014020; undecaprenyl-diphosphatase: D172_015935.
- UDP-N-acetyl-alpha-D-glucosamine => UDP-2-acetamido-4-dehydro-2,6-dideoxyglucose. UDP-N-acetyl-alpha-D-glucosamine <=> UDP-2-acetamido-4-dehydro-2,6-dideoxyglucose + H2O (R10266, EC 4.2.1.135). Catalysed by UDP-N-acetylglucosamine 4,6-dehydratase: D172_015245.
